Degradation of aromatic compounds - Denitratisoma sp. DHT3
KEGG pathway deni01220
Organism: Denitratisoma sp. DHT3 (Prokaryotes > Bacteria > Betaproteobacteria > Denitratisoma)
Derived from the reference map by orthology, which does not show that the pathway is active here.
Only part of this genome's gene assignments is listed here.
Class: Pathway map

Reactions:
* 2-Oxo-2,3-dihydrofuran-5-acetate => 3-Oxoadipate. 2-Oxo-2,3-dihydrofuran-5-acetate + H2O <=> 3-Oxoadipate (R02991, EC 3.1.1.24). Catalysed by 3-oxoadipate enol-lactonase: pcaD (B9N43_14315), pcaD (B9N43_14325).
